Pathway: Biosynthesis of secondary metabolites - Paenarthrobacter aurescens (part 3 of 3)
KEGG pathway aau01110
Organism: Paenarthrobacter aurescens (Prokaryotes > Bacteria > Actinomycetota > Paenarthrobacter)
Derived from the reference map by orthology, which does not show that the pathway is active here.

[Further reactions]
  2-Polyprenyl-6-methoxy-1,4-benzoquinone <=> 2-Polyprenyl-3-methyl-6-methoxy-1,4-benzoquinone. 2-Polyprenyl-6-methoxy-1,4-benzoquinone + S-Adenosyl-L-methionine <=> 2-Polyprenyl-3-methyl-6-methoxy-1,4-benzoquinone + S-Adenosyl-L-homocysteine (R08774). Catalysed by demethylmenaquinone methyltransferase / 2-methoxy-6-polyprenyl-1,4-benzoquinol methylase: AAur_3102.
  D-Fructose 6-phosphate <=> D-Fructose 1,6-bisphosphate. ATP + D-Fructose 6-phosphate <=> ADP + D-Fructose 1,6-bisphosphate (R00756, EC 2.7.1.11). Catalysed by ATP-dependent phosphofructokinase / diphosphate-dependent phosphofructokinase: pfkA (AAur_2976).
  D-Fructose 1,6-bisphosphate <=> Glycerone phosphate + D-Glyceraldehyde 3-phosphate (R01068, EC 4.1.2.13). Catalysed by fructose-bisphosphate aldolase, class II: AAur_0352, fbaA (AAur_0555), AAur_1469.
  D-Glyceraldehyde 3-phosphate <=> Glycerone phosphate (R01015, EC 5.3.1.1). Catalysed by triosephosphate isomerase (TIM): tpiA (AAur_2090).
  D-Glyceraldehyde 3-phosphate <=> 3-Phospho-D-glyceroyl phosphate. D-Glyceraldehyde 3-phosphate + Orthophosphate + NAD+ <=> 3-Phospho-D-glyceroyl phosphate + NADH + H+ (R01061, EC 1.2.1.12). Catalysed by glyceraldehyde 3-phosphate dehydrogenase (phosphorylating): gap (AAur_2088), gap (AAur_2411).
  D-Glyceraldehyde 3-phosphate + D-Fructose 6-phosphate <=> D-Erythrose 4-phosphate + D-Xylulose 5-phosphate. D-Fructose 6-phosphate + D-Glyceraldehyde 3-phosphate <=> D-Erythrose 4-phosphate + D-Xylulose 5-phosphate (R01067, EC 2.2.1.1). Catalysed by transketolase: AAur_0860, AAur_0861, tkt (AAur_2097), AAur_3583, AAur_3584, AAur_4130, AAur_4131.
  D-Glyceraldehyde 3-phosphate + Sedoheptulose 7-phosphate <=> D-Xylulose 5-phosphate + D-Ribose 5-phosphate. Sedoheptulose 7-phosphate + D-Glyceraldehyde 3-phosphate <=> D-Ribose 5-phosphate + D-Xylulose 5-phosphate (R01641, EC 2.2.1.1). Catalysed by transketolase: AAur_0860, AAur_0861, tkt, AAur_3583, AAur_3584, AAur_4130, AAur_4131.
  D-Ribose 5-phosphate <=> 5-Phospho-alpha-D-ribose 1-diphosphate. ATP + D-Ribose 5-phosphate <=> AMP + 5-Phospho-alpha-D-ribose 1-diphosphate (R01049, EC 2.7.6.1). Catalysed by ribose-phosphate pyrophosphokinase: prs (AAur_1344).
  D-Ribose 5-phosphate <=> D-Ribulose 5-phosphate (R01056, EC 5.3.1.6). Catalysed by ribose 5-phosphate isomerase B: rpiB (AAur_1103), rpiB (AAur_2387), rpiB (AAur_4136).
  D-Glyceraldehyde 3-phosphate + Sedoheptulose 7-phosphate <=> D-Erythrose 4-phosphate + D-Fructose 6-phosphate. Sedoheptulose 7-phosphate + D-Glyceraldehyde 3-phosphate <=> D-Erythrose 4-phosphate + D-Fructose 6-phosphate (R08575, EC 2.2.1.2). Catalysed by transaldolase: tal (AAur_2096).
  D-Fructose 6-phosphate <=> D-Fructose 1,6-bisphosphate. D-Fructose 1,6-bisphosphate + H2O <=> D-Fructose 6-phosphate + Orthophosphate (R00762, EC 3.1.3.11). Catalysed by fructose-1,6-bisphosphatase II: glpX (AAur_1302).
  D-Fructose 6-phosphate <=> D-Fructose 1,6-bisphosphate. Diphosphate + D-Fructose 6-phosphate <=> Orthophosphate + D-Fructose 1,6-bisphosphate (R00764, EC 2.7.1.90). Catalysed by ATP-dependent phosphofructokinase / diphosphate-dependent phosphofructokinase: pfkA.
  L-2-Aminoadipate <=> 2-Oxoadipate. L-2-Aminoadipate + 2-Oxoglutarate <=> 2-Oxoadipate + L-Glutamate (R01939, EC 2.6.1.39). Catalysed by 2-aminoadipate transaminase: AAur_3885.
  2-Oxoadipate <=> Glutaryl-CoA. 2-Oxoadipate + CoA + NAD+ <=> Glutaryl-CoA + CO2 + NADH + H+ (R01933, EC 1.2.1.-). Catalysed by dihydrolipoyl dehydrogenase: lpdA.
  Glutaryl-CoA <=> Crotonoyl-CoA. Glutaryl-CoA + Electron-transferring flavoprotein <=> Crotonoyl-CoA + Reduced electron-transferring flavoprotein + CO2 (R02488, EC 1.3.8.6). Catalysed by glutaryl-CoA dehydrogenase: AAur_0510, AAur_0756, AAur_0963, AAur_3029.
  Deacetylcephalosporin C <=> Cephalosporin C. Cephalosporin C + H2O <=> Deacetylcephalosporin C + Acetate (R03062, EC 3.1.1.41). Catalysed by cephalosporin-C deacetylase: AAur_3303.
  Indole <=> L-Tryptophan. L-Serine + Indole <=> L-Tryptophan + H2O (R00674, EC 4.2.1.20). Catalysed by tryptophan synthase alpha chain: trpA; tryptophan synthase beta chain: trpB.
  Urea <=> Urea-1-carboxylate. ATP + Urea + HCO3- <=> ADP + Orthophosphate + Urea-1-carboxylate (R00774, EC 6.3.4.6). Catalysed by urea/guanidine carboxylase: uca (AAur_0187).
  Urea-1-carboxylate <=> CO2. Urea-1-carboxylate + H2O <=> 2 CO2 + 2 Ammonia (R00005, EC 3.5.1.54). Catalysed by allophanate hydrolase: atzF (AAur_0186).
  Agmatine <=> Putrescine. Agmatine + H2O <=> Putrescine + Urea (R01157, EC 3.5.3.11). Catalysed by agmatinase: AAur_3785.
  Agmatine <=> N-Carbamoylputrescine. Agmatine + H2O <=> N-Carbamoylputrescine + Ammonia (R01416, EC 3.5.3.12). Catalysed by agmatine deiminase: AAur_0974, AAur_3574.
  Propanoyl-CoA <=> (S)-Methylmalonyl-CoA. ATP + Propanoyl-CoA + HCO3- <=> ADP + Orthophosphate + (S)-Methylmalonyl-CoA (R01859, EC 6.4.1.3). Catalysed by acetyl-CoA/propionyl-CoA/long-chain acyl-CoA carboxylase, biotin carboxylase, biotin carboxyl carrier protein: AAur_0054, accA; propionyl-CoA/long-chain acyl-CoA carboxylase carboxyl transferase subunit: AAur_1418.
  Prephenate <=> 3-(4-Hydroxyphenyl)pyruvate. Prephenate + NAD+ <=> 3-(4-Hydroxyphenyl)pyruvate + CO2 + NADH + H+ (R01728, EC 1.3.1.12). Catalysed by prephenate dehydrogenase: AAur_1673.
  Isocitrate <=> Oxalosuccinate. Isocitrate + NADP+ <=> Oxalosuccinate + NADPH + H+ (R01899, EC 1.1.1.42). Catalysed by isocitrate dehydrogenase: AAur_1201.
  Oxalosuccinate <=> 2-Oxoglutarate. Oxalosuccinate <=> 2-Oxoglutarate + CO2 (R00268, EC 1.1.1.42). Catalysed by isocitrate dehydrogenase: AAur_1201.
  (S)-Malate <=> Oxaloacetate. (S)-Malate + Quinone <=> Oxaloacetate + Hydroquinone (R00361, EC 1.1.5.4). Catalysed by malate dehydrogenase (quinone): mqo (AAur_2520).
  (S)-Malate <=> Fumarate. (S)-Malate <=> Fumarate + H2O (R01082, EC 4.2.1.2). Catalysed by fumarate hydratase, class II: fumC (AAur_1299).
  D-Glucose 1-phosphate <=> alpha-D-Glucose 6-phosphate (R00959, EC 5.4.2.2). Catalysed by phosphoglucomutase: pgm (AAur_0094).
  alpha-D-Glucose 6-phosphate <=> beta-D-Glucose 6-phosphate (R02739, EC 5.3.1.9). Catalysed by glucose-6-phosphate isomerase: pgi (AAur_2095).
  beta-D-Glucose 6-phosphate <=> D-Glucono-1,5-lactone 6-phosphate. beta-D-Glucose 6-phosphate + NADP+ <=> D-Glucono-1,5-lactone 6-phosphate + NADPH + H+ (R02736, EC 1.1.1.363, 1.1.1.49). Catalysed by glucose-6-phosphate 1-dehydrogenase: zwf (AAur_2094), zwf (AAur_2459).
  D-Glucono-1,5-lactone 6-phosphate <=> 6-Phospho-D-gluconate. D-Glucono-1,5-lactone 6-phosphate + H2O <=> 6-Phospho-D-gluconate (R02035, EC 3.1.1.31). Catalysed by 6-phosphogluconolactonase: pgl (AAur_2092).
  6-Phospho-D-gluconate <=> D-Ribulose 5-phosphate. 6-Phospho-D-gluconate + NADP+ <=> D-Ribulose 5-phosphate + CO2 + NADPH + H+ (R01528, EC 1.1.1.44). Catalysed by 6-phosphogluconate dehydrogenase: AAur_0003, gnd (AAur_2419).
  6-Phospho-D-gluconate <=> D-Ribulose 5-phosphate. 6-Phospho-D-gluconate + NAD+ <=> D-Ribulose 5-phosphate + CO2 + NADH + H+ (R10221, EC 1.1.1.343). Catalysed by 6-phosphogluconate dehydrogenase: AAur_0003, gnd.
  beta-D-Glucose 6-phosphate <=> D-Glucono-1,5-lactone 6-phosphate. beta-D-Glucose 6-phosphate + NAD+ <=> D-Glucono-1,5-lactone 6-phosphate + NADH + H+ (R10907, EC 1.1.1.363). Catalysed by glucose-6-phosphate 1-dehydrogenase: zwf.
  alpha-D-Glucose 6-phosphate <=> beta-D-Fructose 6-phosphate (R02740, EC 5.3.1.9). Catalysed by glucose-6-phosphate isomerase: pgi.
  alpha-D-Glucose 6-phosphate <=> D-Fructose 6-phosphate (R13199, EC 5.3.1.9). Catalysed by glucose-6-phosphate isomerase: pgi.
  D-Glucose 1-phosphate <=> D-Glucose 6-phosphate (R08639, EC 5.4.2.2). Catalysed by phosphoglucomutase: pgm.
  D-Glucose 6-phosphate <=> D-Glucose. ATP + D-Glucose <=> ADP + D-Glucose 6-phosphate (R00299, EC 2.7.1.2). Catalysed by glucokinase: AAur_0824, glk (AAur_1467), glk (AAur_1688).
  D-Glucono-1,5-lactone <=> D-Gluconic acid. D-Glucono-1,5-lactone + H2O <=> D-Gluconic acid (R01519, EC 3.1.1.17). Catalysed by gluconolactonase: gnl (AAur_0566).
  D-Gluconic acid <=> 6-Phospho-D-gluconate. ATP + D-Gluconic acid <=> ADP + 6-Phospho-D-gluconate (R01737, EC 2.7.1.12). Catalysed by gluconokinase: aroK (AAur_0530), aroK (AAur_2721).
  D-Glucose 6-phosphate <=> D-Fructose 6-phosphate (R00771, EC 5.3.1.9). Catalysed by glucose-6-phosphate isomerase: pgi.
  D-Glucose 6-phosphate <=> 1D-myo-Inositol 3-phosphate (R07324, EC 5.5.1.4). Catalysed by myo-inositol-1-phosphate synthase: AAur_2893.
  1D-myo-Inositol 3-phosphate <=> myo-Inositol. 1D-myo-Inositol 3-phosphate + H2O <=> myo-Inositol + Orthophosphate (R01187, EC 3.1.3.25). Catalysed by myo-inositol-1(or 4)-monophosphatase: AAur_1040, suhB (AAur_1435).
  myo-Inositol <=> 2,4,6/3,5-Pentahydroxycyclohexanone. myo-Inositol + NAD+ <=> 2,4,6/3,5-Pentahydroxycyclohexanone + NADH + H+ (R01183, EC 1.1.1.18). Catalysed by myo-inositol 2-dehydrogenase / D-chiro-inositol 1-dehydrogenase: AAur_1982, AAur_1991, AAur_1993, AAur_1994.
  Starch <=> D-Glucose 1-phosphate. Starch + Orthophosphate <=> Amylose + D-Glucose 1-phosphate (R02111, EC 2.4.1.1). Catalysed by glycogen phosphorylase: glgP (AAur_0907).
  Starch <=> Maltose + Dextrin. Starch <=> Dextrin + Maltose (R02112, EC 3.2.1.1). Catalysed by maltose alpha-D-glucosyltransferase / alpha-amylase: treS (AAur_0909).
  Maltodextrin <=> Maltose. Maltodextrin + H2O <=> Maltose (R11262, EC 3.2.1.1). Catalysed by maltose alpha-D-glucosyltransferase / alpha-amylase: treS.
  alpha,alpha-Trehalose <=> D-Glucose. alpha,alpha-Trehalose + Orthophosphate <=> D-Glucose + beta-D-Glucose 1-phosphate (R02727, EC 2.4.1.64). Catalysed by alpha,alpha-trehalose phosphorylase: AAur_0306.
  L-Homoserine <=> O-Succinyl-L-homoserine. Succinyl-CoA + L-Homoserine <=> CoA + O-Succinyl-L-homoserine (R01777, EC 2.3.1.46). Catalysed by homoserine O-acetyltransferase/O-succinyltransferase: metX (AAur_1475).
  O-Succinyl-L-homoserine <=> Succinate + L-Cystathionine. O-Succinyl-L-homoserine + L-Cysteine <=> L-Cystathionine + Succinate (R03260, EC 2.5.1.48). Catalysed by cystathionine gamma-synthase: metB (AAur_0889), metB (AAur_3037).
  Succinate <=> Succinyl-CoA. ATP + Succinate + CoA <=> ADP + Orthophosphate + Succinyl-CoA (R00405, EC 6.2.1.5). Catalysed by succinyl-CoA synthetase alpha subunit: sucD (AAur_1045); succinyl-CoA synthetase beta subunit: sucC (AAur_1044).
  Succinate <=> Fumarate. Quinone + Succinate <=> Hydroquinone + Fumarate (R02164, EC 1.3.5.1). Catalysed by succinate dehydrogenase flavoprotein subunit: AAur_0568, sdhA (AAur_1245); succinate dehydrogenase iron-sulfur subunit: sdhB (AAur_1244); succinate dehydrogenase cytochrome b subunit: sdhC (AAur_1247); succinate dehydrogenase membrane anchor subunit: AAur_1246.
  L-Threonine <=> Glycine. L-Threonine <=> Glycine + Acetaldehyde (R00751, EC 4.1.2.48). Catalysed by threonine aldolase: AAur_1799, AAur_1914.
  L-Threonine <=> 2-Oxobutanoate. L-Threonine <=> 2-Oxobutanoate + Ammonia (R00996, EC 4.3.1.19). Catalysed by threonine dehydratase: ilvA, AAur_3725.
  beta-Citronellol <=> (R)-(+)-Citronellal. beta-Citronellol + NAD+ <=> (R)-(+)-Citronellal + NADH + H+ (R10125, EC 1.1.1.-). Catalysed by citronellol/citronellal dehydrogenase: AAur_1419.
  Penicillin <=> 6-Aminopenicillanate. Penicillin + H2O <=> Carboxylate + 6-Aminopenicillanate (R02170, EC 3.5.1.11). Catalysed by penicillin G amidase: AAur_3669.
  Fe-coproporphyrin III <=> Coproporphyrin III. Fe-coproporphyrin III + 2 H+ <=> Coproporphyrin III + Fe2+ (R11329, EC 4.99.1.9). Catalysed by protoporphyrin/coproporphyrin ferrochelatase: AAur_2752.
  Aminofructose 6-phosphate <=> Iminoerythrose 4-phosphate. Aminofructose 6-phosphate + D-Ribose 5-phosphate <=> Iminoerythrose 4-phosphate + Sedoheptulose 7-phosphate (R06590, EC 2.2.1.1). Catalysed by transketolase: AAur_0860, AAur_0861, tkt, AAur_3583, AAur_3584, AAur_4130, AAur_4131.
  Cadaverine <=> 5-Aminopentanal. Cadaverine + H2O + Oxygen <=> 5-Aminopentanal + Ammonia + Hydrogen peroxide (R06740, EC 1.4.3.21). Catalysed by primary-amine oxidase: AAur_0579, maoII, AAur_pTC20082, AAur_pTC20192.
  AMP <=> ADP. ATP + AMP <=> 2 ADP (R00127, EC 2.7.4.3). Catalysed by adenylate kinase: adk (AAur_2928), adk (AAur_3426), adk (AAur_pTC20149).
  IMP <=> 1-(5'-Phosphoribosyl)-5-formamido-4-imidazolecarboxamide. IMP + H2O <=> 1-(5'-Phosphoribosyl)-5-formamido-4-imidazolecarboxamide (R01127, EC 3.5.4.10). Catalysed by phosphoribosylaminoimidazolecarboxamide formyltransferase / IMP cyclohydrolase: purH (AAur_1198).
  IMP <=> Xanthosine 5'-phosphate. IMP + NAD+ + H2O <=> Xanthosine 5'-phosphate + NADH + H+ (R01130, EC 1.1.1.205). Catalysed by IMP dehydrogenase: AAur_2865, guaB (AAur_2867).
  Xanthosine 5'-phosphate <=> Xanthine. Xanthosine 5'-phosphate + Diphosphate <=> Xanthine + 5-Phospho-alpha-D-ribose 1-diphosphate (R02142, EC 2.4.2.8). Catalysed by hypoxanthine phosphoribosyltransferase: hpt (AAur_0134).
  Xanthosine 5'-phosphate <=> Xanthosine. Xanthosine 5'-phosphate + H2O <=> Xanthosine + Orthophosphate (R02719, EC 3.1.3.5). Catalysed by 5'-nucleotidase: AAur_0843, AAur_pTC10244; 5'-nucleotidase: AAur_0551.
  Xanthosine <=> Xanthine. Xanthosine + Orthophosphate <=> Xanthine + alpha-D-Ribose 1-phosphate (R02297, EC 2.4.2.1). Catalysed by purine-nucleoside phosphorylase: AAur_1403.
  Sulfate <=> Adenylyl sulfate. ATP + Sulfate <=> Diphosphate + Adenylyl sulfate (R00529, EC 2.7.7.4). Catalysed by sulfate adenylyltransferase subunit 1: cysN (AAur_3090); sulfate adenylyltransferase subunit 2: cysD (AAur_3091).
  Ethanol <=> Acetaldehyde. Ethanol + NADP+ <=> Acetaldehyde + NADPH + H+ (R00746, EC 1.1.1.2). Catalysed by alcohol dehydrogenase (NADP+): AAur_2040, AAur_2625.
  Ethanol <=> Acetaldehyde. Ethanol + NAD+ <=> Acetaldehyde + NADH + H+ (R00754, EC 1.1.1.1). Catalysed by S-(hydroxymethyl)glutathione dehydrogenase / alcohol dehydrogenase: AAur_pTC10058, AAur_pTC20218; alcohol dehydrogenase, propanol-preferring: adhT (AAur_0342), adhA (AAur_3063).
  5-Phosphoribosylamine <=> 5-Phospho-alpha-D-ribose 1-diphosphate. 5-Phosphoribosylamine + Diphosphate + L-Glutamate <=> L-Glutamine + 5-Phospho-alpha-D-ribose 1-diphosphate + H2O (R01072, EC 2.4.2.14). Catalysed by amidophosphoribosyltransferase: purF (AAur_3525).
  L-Leucine <=> 4-Methyl-2-oxopentanoate. L-Leucine + 2-Oxoglutarate <=> 4-Methyl-2-oxopentanoate + L-Glutamate (R01090, EC 2.6.1.42). Catalysed by branched-chain amino acid aminotransferase: ilvE.
  Butanoyl-CoA <=> Crotonoyl-CoA. Butanoyl-CoA + FAD <=> FADH2 + Crotonoyl-CoA (R01175, EC 1.3.3.6). Catalysed by acyl-CoA oxidase: AAur_2138.
  alpha-D-Glucose <=> beta-D-Glucose (R01602, EC 5.1.3.3). Catalysed by aldose 1-epimerase: AAur_0353, AAur_1281, AAur_3712.
  beta-D-Glucose <=> beta-D-Glucose 6-phosphate. ATP + beta-D-Glucose <=> ADP + beta-D-Glucose 6-phosphate (R01600, EC 2.7.1.2). Catalysed by glucokinase: AAur_0824, glk.
  beta-D-Glucose <=> beta-D-Glucose 6-phosphate. Polyphosphate + beta-D-Glucose <=> Polyphosphate + beta-D-Glucose 6-phosphate (R02187, EC 2.7.1.63). Catalysed by polyphosphate glucokinase: ppgK (AAur_1727).
  Apo-[acyl-carrier protein] <=> Acyl-carrier protein. CoA + Apo-[acyl-carrier protein] <=> Adenosine 3',5'-bisphosphate + Acyl-carrier protein (R01625, EC 2.7.8.7). Catalysed by holo-[acyl-carrier protein] synthase: AAur_2899.
  alpha-D-Glucose <=> alpha-D-Glucose 6-phosphate. ATP + alpha-D-Glucose <=> ADP + alpha-D-Glucose 6-phosphate (R01786, EC 2.7.1.2). Catalysed by glucokinase: AAur_0824, glk.
  alpha-D-Glucose <=> alpha-D-Glucose 6-phosphate. Polyphosphate + alpha-D-Glucose <=> Polyphosphate + alpha-D-Glucose 6-phosphate (R02189, EC 2.7.1.63). Catalysed by polyphosphate glucokinase: ppgK.
  N-Acetylornithine <=> N-Acetyl-L-glutamate 5-semialdehyde. N-Acetylornithine + 2-Oxoglutarate <=> N-Acetyl-L-glutamate 5-semialdehyde + L-Glutamate (R02283, EC 2.6.1.11). Catalysed by acetylornithine/N-succinyldiaminopimelate aminotransferase: argD (AAur_1634).
  Prunasin <=> Mandelonitrile. Prunasin + H2O <=> Mandelonitrile + D-Glucose (R02558, EC 3.2.1.21). Catalysed by beta-glucosidase: AAur_0658, AAur_1900, AAur_pTC20157; beta-glucosidase: bglA.
  (R,R)-Butane-2,3-diol <=> (R)-Acetoin. (R,R)-Butane-2,3-diol + NAD+ <=> (R)-Acetoin + NADH + H+ (R02946, EC 1.1.1.4). Catalysed by (R,R)-butanediol dehydrogenase / meso-butanediol dehydrogenase / diacetyl reductase: AAur_3582.
  Prunasin <=> Amygdalin. Prunasin + D-Glucose <=> Amygdalin + H2O (R02985, EC 3.2.1.21). Catalysed by beta-glucosidase: AAur_0658, AAur_1900, AAur_pTC20157; beta-glucosidase: bglA.
  (S)-3-Hydroxybutanoyl-CoA <=> Crotonoyl-CoA. (S)-3-Hydroxybutanoyl-CoA <=> Crotonoyl-CoA + H2O (R03026, EC 4.2.1.150, 4.2.1.17). Catalysed by enoyl-CoA hydratase: AAur_0500, AAur_0502; short-chain-enoyl-CoA hydratase: crt (AAur_3259).
  (S)-2-Methylbutanoyl-CoA <=> 2-Methylbut-2-enoyl-CoA. (S)-2-Methylbutanoyl-CoA + Acceptor <=> 2-Methylbut-2-enoyl-CoA + Reduced acceptor (R03172, EC 1.3.8.5). Catalysed by short-chain 2-methylacyl-CoA dehydrogenase: AAur_1530.
  Links (S)-2-Methylbutanoyl-CoA and CoA. (S)-2-Methylbutanoyl-CoA + Enzyme N6-(dihydrolipoyl)lysine <=> CoA + [Dihydrolipoyllysine-residue (2-methylpropanoyl)transferase] S-(2-methylbutanoyl)dihydrolipoyllysine (R03174, EC 2.3.1.168). Catalysed by 2-oxoisovalerate dehydrogenase E2 component (dihydrolipoyl transacylase): AAur_1523, AAur_3154, AAur_3891.
  (S,S)-Butane-2,3-diol <=> (S)-Acetoin. (S,S)-Butane-2,3-diol + NAD+ <=> (S)-Acetoin + NADH + H+ (R03707, EC 1.1.1.76). Catalysed by meso-butanediol dehydrogenase / (S,S)-butanediol dehydrogenase / diacetyl reductase: AAur_0876.
  5-Phosphoribosylamine <=> 5'-Phosphoribosylglycinamide. ATP + 5-Phosphoribosylamine + Glycine <=> ADP + Orthophosphate + 5'-Phosphoribosylglycinamide (R04144, EC 6.3.4.13). Catalysed by phosphoribosylamine---glycine ligase: purD (AAur_3384).
  5'-Phosphoribosylglycinamide <=> 5'-Phosphoribosyl-N-formylglycinamide. 10-Formyltetrahydrofolate + 5'-Phosphoribosylglycinamide <=> Tetrahydrofolate + 5'-Phosphoribosyl-N-formylglycinamide (R04325, EC 2.1.2.2). Catalysed by phosphoribosylglycinamide formyltransferase 1: purN (AAur_1193).
  5'-Phosphoribosyl-N-formylglycinamide <=> 2-(Formamido)-N1-(5'-phosphoribosyl)acetamidine. ATP + 5'-Phosphoribosyl-N-formylglycinamide + L-Glutamine + H2O <=> ADP + Orthophosphate + 2-(Formamido)-N1-(5'-phosphoribosyl)acetamidine + L-Glutamate (R04463, EC 6.3.5.3). Catalysed by phosphoribosylformylglycinamidine synthase subunit PurS: purS (AAur_0631); phosphoribosylformylglycinamidine synthase subunit PurQ / glutaminase: purQ; phosphoribosylformylglycinamidine synthase subunit PurL: purL (AAur_0629).
  2-(Formamido)-N1-(5'-phosphoribosyl)acetamidine <=> Aminoimidazole ribotide. ATP + 2-(Formamido)-N1-(5'-phosphoribosyl)acetamidine <=> ADP + Orthophosphate + Aminoimidazole ribotide (R04208, EC 6.3.3.1). Catalysed by phosphoribosylformylglycinamidine cyclo-ligase: purM (AAur_3526).
  Aminoimidazole ribotide <=> 5-Carboxyamino-1-(5-phospho-D-ribosyl)imidazole. ATP + Aminoimidazole ribotide + HCO3- <=> ADP + Orthophosphate + 5-Carboxyamino-1-(5-phospho-D-ribosyl)imidazole (R07404, EC 6.3.4.18). Catalysed by 5-(carboxyamino)imidazole ribonucleotide synthase: purK (AAur_1307).
  5-Carboxyamino-1-(5-phospho-D-ribosyl)imidazole <=> 1-(5-Phospho-D-ribosyl)-5-amino-4-imidazolecarboxylate (R07405, EC 5.4.99.18). Catalysed by 5-(carboxyamino)imidazole ribonucleotide mutase: purE (AAur_1306).
  1-(5-Phospho-D-ribosyl)-5-amino-4-imidazolecarboxylate <=> 1-(5'-Phosphoribosyl)-5-amino-4-(N-succinocarboxamide)-imidazole. ATP + 1-(5-Phospho-D-ribosyl)-5-amino-4-imidazolecarboxylate + L-Aspartate <=> ADP + Orthophosphate + 1-(5'-Phosphoribosyl)-5-amino-4-(N-succinocarboxamide)-imidazole (R04591, EC 6.3.2.6). Catalysed by phosphoribosylaminoimidazole-succinocarboxamide synthase: purC (AAur_3383).
  1-(5'-Phosphoribosyl)-5-amino-4-(N-succinocarboxamide)-imidazole <=> 1-(5'-Phosphoribosyl)-5-amino-4-imidazolecarboxamide. 1-(5'-Phosphoribosyl)-5-amino-4-(N-succinocarboxamide)-imidazole <=> Fumarate + 1-(5'-Phosphoribosyl)-5-amino-4-imidazolecarboxamide (R04559, EC 4.3.2.2). Catalysed by adenylosuccinate lyase: purB (AAur_3897).
  1-(5'-Phosphoribosyl)-5-amino-4-imidazolecarboxamide <=> 1-(5'-Phosphoribosyl)-5-formamido-4-imidazolecarboxamide. 10-Formyltetrahydrofolate + 1-(5'-Phosphoribosyl)-5-amino-4-imidazolecarboxamide <=> Tetrahydrofolate + 1-(5'-Phosphoribosyl)-5-formamido-4-imidazolecarboxamide (R04560, EC 2.1.2.3). Catalysed by phosphoribosylaminoimidazolecarboxamide formyltransferase / IMP cyclohydrolase: purH.
  (2S,3S)-3-Hydroxy-2-methylbutanoyl-CoA <=> 2-Methylbut-2-enoyl-CoA. (2S,3S)-3-Hydroxy-2-methylbutanoyl-CoA <=> 2-Methylbut-2-enoyl-CoA + H2O (R04204, EC 4.2.1.17). Catalysed by enoyl-CoA hydratase: AAur_0500, AAur_0502.
  2-Octaprenyl-6-methoxy-1,4-benzoquinone <=> 2-Octaprenyl-3-methyl-6-methoxy-1,4-benzoquinone. 2-Octaprenyl-6-methoxy-1,4-benzoquinone + S-Adenosyl-L-methionine <=> 2-Octaprenyl-3-methyl-6-methoxy-1,4-benzoquinone + S-Adenosyl-L-homocysteine (R04990). Catalysed by demethylmenaquinone methyltransferase / 2-methoxy-6-polyprenyl-1,4-benzoquinol methylase: AAur_3102.
  meso-2,3-Butanediol <=> (S)-Acetoin. meso-2,3-Butanediol + NAD+ <=> (S)-Acetoin + NADH + H+ (R10504, EC 1.1.1.-). Catalysed by (R,R)-butanediol dehydrogenase / meso-butanediol dehydrogenase / diacetyl reductase: AAur_3582.
  meso-2,3-Butanediol <=> (R)-Acetoin. meso-2,3-Butanediol + NAD+ <=> (R)-Acetoin + NADH + H+ (R10505, EC 1.1.1.-). Catalysed by meso-butanediol dehydrogenase / (S,S)-butanediol dehydrogenase / diacetyl reductase: AAur_0876.
  Very-long-chain acyl-CoA <=> Very-long-chain alpha-carboxyacyl-CoA. ATP + Very-long-chain acyl-CoA + HCO3- <=> ADP + Orthophosphate + Very-long-chain alpha-carboxyacyl-CoA (R13256, EC 6.4.1.-). Catalysed by acetyl-CoA/propionyl-CoA/long-chain acyl-CoA carboxylase, biotin carboxylase, biotin carboxyl carrier protein: AAur_0054, accA; propionyl-CoA/long-chain acyl-CoA carboxylase carboxyl transferase subunit: AAur_1418.
  UDP-glucose <=> D-Glucose 1-phosphate. UTP + D-Glucose 1-phosphate <=> Diphosphate + UDP-glucose (R00289, EC 2.7.7.9). Catalysed by UTP--glucose-1-phosphate uridylyltransferase: galU (AAur_2852), galU (AAur_pTC20227).
  D-Fructose <=> D-Fructose 6-phosphate. ATP + D-Fructose <=> ADP + D-Fructose 6-phosphate (R00760, EC 2.7.1.4). Catalysed by fructokinase: AAur_0061, AAur_0414, AAur_0694, AAur_1960, AAur_pTC20246.
  Sucrose <=> D-Fructose. Sucrose + H2O <=> D-Fructose + D-Glucose (R00801, EC 3.2.1.20, 3.2.1.26). Catalysed by alpha-glucosidase: AAur_0917, AAur_0921, AAur_3011, AAur_4183; beta-fructofuranosidase: AAur_0947, AAur_1958, AAur_3119.
  UDP-glucose <=> alpha,alpha'-Trehalose 6-phosphate. UDP-glucose + alpha-D-Glucose 6-phosphate <=> UDP + alpha,alpha'-Trehalose 6-phosphate (R02737, EC 2.4.1.15). Catalysed by trehalose 6-phosphate synthase: otsA (AAur_0931).
  alpha,alpha'-Trehalose 6-phosphate <=> alpha,alpha-Trehalose. alpha,alpha'-Trehalose 6-phosphate + H2O <=> alpha,alpha-Trehalose + Orthophosphate (R02778, EC 3.1.3.12). Catalysed by trehalose 6-phosphate phosphatase: otsB (AAur_0930).
  (S)-3-Methyl-2-oxopentanoic acid + Enzyme N6-(lipoyl)lysine <=> [Dihydrolipoyllysine-residue (2-methylpropanoyl)transferase] S-(2-methylbutanoyl)dihydrolipoyllysine + CO2 (R04225, EC 1.2.4.4). Catalysed by 2-oxoisovalerate dehydrogenase E1 component subunit alpha: AAur_1521, AAur_2538, AAur_3893; 2-oxoisovalerate dehydrogenase E1 component subunit beta: AAur_1522, AAur_2539, AAur_3155, AAur_3892.
  Enzyme N6-(dihydrolipoyl)lysine + NAD+ <=> Enzyme N6-(lipoyl)lysine + NADH + H+ (R07618, EC 1.8.1.4). Catalysed by dihydrolipoyl dehydrogenase: lpdA.

[Other genes on the map]
  AAur_1233: hypothetical protein [K19200]

[Modules complete in this genome]
  Valine/isoleucine biosynthesis, pyruvate => valine / 2-oxobutanoate => isoleucine (M00019)
  Cysteine biosynthesis, serine => cysteine (M00021)
  Shikimate pathway, phosphoenolpyruvate + erythrose-4P => chorismate (M00022)
  C10-C20 isoprenoid biosynthesis, bacteria (M00364)
  C10-C20 isoprenoid biosynthesis, archaea (M00365)
  Histidine biosynthesis, PRPP => histidine (M00026)
  Glyoxylate cycle (M00012)
  Pantothenate biosynthesis, valine/L-aspartate => pantothenate (M00119)
  Threonine biosynthesis, aspartate => homoserine => threonine (M00018)
  Leucine biosynthesis, 2-oxoisovalerate => 2-oxoisocaproate (M00432)
  Siroheme biosynthesis, glutamyl-tRNA => siroheme (M00846)
  dTDP-L-Rha biosynthesis, Glc-1P => dTDP-L-Rha (M00793)
